# Metabolic pathways - Camelus bactrianus (Bactrian camel) (part 6 of 14)
KEGG pathway cbai01100
Organism: Camelus bactrianus (Bactrian camel) (Eukaryotes > Animals > Mammals > Artiodactyla)
The steps and any description are KEGG's general ones. This genome's genes are matched to them by orthology.

Betaine metabolism, animals, betaine => glycine (module M00974, complete in this genome)
2) N,N-Dimethylglycine <=> Sarcosine. N,N-Dimethylglycine + Tetrahydrofolate + Electron-transferring flavoprotein <=> Sarcosine + 5,10-Methylenetetrahydrofolate + Reduced electron-transferring flavoprotein (R01565, EC 1.5.8.4). Catalysed by dimethylglycine dehydrogenase: DMGDH (105064350).
3) Sarcosine <=> Glycine. Sarcosine + Tetrahydrofolate + Electron-transferring flavoprotein <=> Glycine + 5,10-Methylenetetrahydrofolate + Reduced electron-transferring flavoprotein (R00611, EC 1.5.8.3). Catalysed by sarcosine dehydrogenase: SARDH (105068574).

GDP-Man biosynthesis, Man => GDP-Man (module M01015, complete in this genome)
1) D-Mannose <=> D-Mannose 6-phosphate. ATP + D-Mannose <=> ADP + D-Mannose 6-phosphate (R01326, EC 2.7.1.1). Catalysed by hexokinase: HK3, HK1, HKDC1, HK2.
2) D-Mannose 6-phosphate <=> D-Mannose 1-phosphate (R01818, EC 5.4.2.8). Catalysed by phosphomannomutase: PMM1 (105073071), PMM2 (105074360).
3) D-Mannose 1-phosphate <=> GDP-mannose. GTP + D-Mannose 1-phosphate <=> Diphosphate + GDP-mannose (R00885, EC 2.7.7.13). Catalysed by mannose-1-phosphate guanylyltransferase: GMPPA (105064049), GMPPB (105080253).

GABA biosynthesis, eukaryotes, putrescine => GABA (module M00135, complete in this genome)
1) Putrescine <=> N-Acetylputrescine. Reaction R01156. No gene is listed for this step.
2) N-Acetylputrescine <=> N4-Acetylaminobutanal. N-Acetylputrescine + H2O + Oxygen <=> N4-Acetylaminobutanal + Ammonia + Hydrogen peroxide (R04025, EC 1.4.3.4). Catalysed by monoamine oxidase: 105079347, MAOB (105079348).
3) N4-Acetylaminobutanal <=> 4-Acetamidobutanoate. N4-Acetylaminobutanal + NAD+ + H2O <=> 4-Acetamidobutanoate + NADH + H+ (R05050, EC 1.2.1.3). Catalysed by aldehyde dehydrogenase (NAD+): ALDH2 (105080599), ALDH3A2 (105083956); aldehyde dehydrogenase family 9 member A1: ALDH9A1 (105068048); aldehyde dehydrogenase family 7 member A1: ALDH7A1.
4) 4-Acetamidobutanoate <=> 4-Aminobutanoate. Reaction R01987. No gene is listed for this step.

Lactosylceramide biosynthesis (module M00066, complete in this genome)
1) N-Acylsphingosine <=> Glucosylceramide. UDP-glucose + N-Acylsphingosine <=> UDP + Glucosylceramide (R01497, EC 2.4.1.80). Catalysed by ceramide glucosyltransferase: UGCG (105080954).
2) Glucosylceramide <=> Lactosylceramide. Glucosylceramide + UDP-alpha-D-galactose <=> Lactosylceramide + UDP (R03354, EC 2.4.1.274). Catalysed by beta-1,4-galactosyltransferase 6: B4GALT6 (105062500); beta-1,4-galactosyltransferase 5: B4GALT5 (105071973).

Glutathione biosynthesis, glutamate => glutathione (module M00118, complete in this genome)
1) L-Glutamate <=> gamma-L-Glutamyl-L-cysteine. ATP + L-Glutamate + L-Cysteine <=> ADP + Orthophosphate + gamma-L-Glutamyl-L-cysteine (R00894, EC 6.3.2.2). Catalysed by glutamate---cysteine ligase catalytic subunit: GCLC (105083874); glutamate---cysteine ligase regulatory subunit: GCLM (105065321).
2) gamma-L-Glutamyl-L-cysteine <=> Glutathione. ATP + gamma-L-Glutamyl-L-cysteine + Glycine <=> ADP + Orthophosphate + Glutathione (R00497, EC 6.3.2.3). Catalysed by glutathione synthase: GSS (105073532).

Cholecalciferol biosynthesis (module M00103, complete in this genome)
1) 7-Dehydrocholesterol <=> Vitamin D3. 7-Dehydrocholesterol + hn <=> Vitamin D3 (R03311). Non-enzymatic.
2) Vitamin D3 <=> Calcidiol. Calcidiol + [Oxidized NADPH---hemoprotein reductase] + H2O <=> Vitamin D3 + [Reduced NADPH---hemoprotein reductase] + Oxygen (R03611, EC 1.14.14.24). Catalysed by vitamin D 25-hydroxylase: CYP2R1 (105076609).
3) Calcidiol <=> Calcitriol. Calcidiol + 2 Reduced adrenal ferredoxin + 2 H+ + Oxygen <=> Calcitriol + Oxidized adrenal ferredoxin + H2O (R03610, EC 1.14.15.18). Catalysed by calcidiol 1-monooxygenase (25-hydroxyvitamin D3 1alpha-hydroxylase): CYP27B1 (105062143).

Sphingosine degradation (module M00100, complete in this genome)
1) Sphingosine <=> Sphingosine 1-phosphate. Sphingosine + ATP <=> Sphingosine 1-phosphate + ADP (R01926, EC 2.7.1.91). Catalysed by sphingosine kinase: SPHK2 (105062588), SPHK1 (105065623).
2) Sphingosine 1-phosphate <=> Ethanolamine phosphate. Sphingosine 1-phosphate <=> Ethanolamine phosphate + Hexadecenal (R06516, EC 4.1.2.27). Catalysed by sphinganine-1-phosphate aldolase: SGPL1 (105066338).

Glycosphingolipid biosynthesis, globo-series, LacCer => Gb4Cer (module M00068, complete in this genome)
1) Lactosylceramide <=> Globotriaosylceramide. UDP-D-galactose + Lactosylceramide <=> UDP + Globotriaosylceramide (R05960, EC 2.4.1.228). Catalysed by lactosylceramide 4-alpha-galactosyltransferase: A4GALT (105073047).
2) Globotriaosylceramide <=> Globoside. UDP-N-acetyl-D-galactosamine + Globotriaosylceramide <=> UDP + Globoside (R05962, EC 2.4.1.79). Catalysed by galactosylgalactosylglucosylceramide beta-D-acetylgalactosaminyltransferase: B3GALNT1 (105066656).

Glycosphingolipid biosynthesis, lacto-series, LacCer => Lc4Cer (module M00070, complete in this genome)
1) Lactosylceramide <=> Lc3Cer. UDP-N-acetyl-D-glucosamine + Lactosylceramide <=> UDP + Lc3Cer (R05971, EC 2.4.1.206). Catalysed by beta-1,3-N-acetylglucosaminyltransferase 5: B3GNT5 (105063339).
2) Lc3Cer <=> Lc4Cer. UDP-D-galactose + Lc3Cer <=> UDP + Lc4Cer (R06006, EC 2.4.1.86). Catalysed by beta-1,3-galactosyltransferase 5: B3GALT5 (105081111); beta-1,3-galactosyltransferase 1: B3GALT1 (105081971); beta-1,3-galactosyltransferase 2: B3GALT2 (105083993).

Glycogen degradation, glycogen => glucose-6P (module M00855, complete in this genome)
1) Starch <=> D-Glucose 1-phosphate. Starch + Orthophosphate <=> Amylose + D-Glucose 1-phosphate (R02111, EC 2.4.1.1). Catalysed by glycogen phosphorylase: PYGM (105070647), PYGL (105078429), PYGB (105083188); glycogen debranching enzyme: AGL (105065350).
2) D-Glucose 1-phosphate <=> D-Glucose 6-phosphate (R08639, EC 5.4.2.2). Catalysed by phosphoglucomutase: PGM1 (105064653).

GDP-L-Fuc biosynthesis, GDP-Man => GDP-L-Fuc (module M01016, complete in this genome)
1) GDP-mannose <=> GDP-4-dehydro-6-deoxy-D-mannose. GDP-mannose <=> GDP-4-dehydro-6-deoxy-D-mannose + H2O (R00888, EC 4.2.1.47). Catalysed by GDPmannose 4,6-dehydratase: GMDS (105079790).
2) GDP-4-dehydro-6-deoxy-D-mannose <=> GDP-L-fucose. GDP-L-fucose + NADP+ <=> GDP-4-dehydro-6-deoxy-D-mannose + NADPH + H+ (R05692, EC 1.1.1.271). Catalysed by GDP-L-fucose synthase: GFUS (105073796).

GDP-L-Fuc biosynthesis, L-Fuc => GDP-L-Fuc (module M01001, complete in this genome)
1) L-Fucose <=> L-Fucose 1-phosphate. ATP + L-Fucose <=> ADP + L-Fucose 1-phosphate (R03161, EC 2.7.1.52). Catalysed by fucokinase: FCSK (105073650).
2) L-Fucose 1-phosphate <=> GDP-L-fucose. GTP + L-Fucose 1-phosphate <=> Diphosphate + GDP-L-fucose (R01951, EC 2.7.7.30). Catalysed by fucose-1-phosphate guanylyltransferase: FPGT (105075534).

Bile acid biosynthesis, cholesterol => cholate/chenodeoxycholate (module M00104, partly present)
1) Cholesterol <=> 7alpha-Hydroxycholesterol. Cholesterol + Oxygen + [Reduced NADPH---hemoprotein reductase] <=> 7alpha-Hydroxycholesterol + [Oxidized NADPH---hemoprotein reductase] + H2O (R01463, EC 1.14.14.23). Catalysed by cholesterol 7alpha-monooxygenase: CYP7A1 (105081472).
2) 7alpha-Hydroxycholesterol <=> 7alpha-Hydroxycholest-4-en-3-one. 7alpha-Hydroxycholesterol + NAD+ <=> 7alpha-Hydroxycholest-4-en-3-one + NADH + H+ (R04263, EC 1.1.1.181). Catalysed by cholest-5-ene-3beta,7alpha-diol 3beta-dehydrogenase: HSD3B7 (105082785).
3) 7alpha-Hydroxycholest-4-en-3-one <=> 4-Cholesten-7alpha,12alpha-diol-3-one. 7alpha-Hydroxycholest-4-en-3-one + [Reduced NADPH---hemoprotein reductase] + Oxygen <=> 4-Cholesten-7alpha,12alpha-diol-3-one + [Oxidized NADPH---hemoprotein reductase] + H2O (R04826, EC 1.14.14.139). Catalysed by sterol 12-alpha-hydroxylase: CYP8B1 (105061779).
4) 4-Cholesten-7alpha,12alpha-diol-3-one <=> 7alpha,12alpha-Dihydroxy-5beta-cholestan-3-one. 7alpha,12alpha-Dihydroxy-5beta-cholestan-3-one + NADP+ <=> 4-Cholesten-7alpha,12alpha-diol-3-one + NADPH + H+ (R04823, EC 1.3.1.3). Catalysed by 3-oxo-5-beta-steroid 4-dehydrogenase: AKR1D1 (105063045).
5) 7alpha,12alpha-Dihydroxy-5beta-cholestan-3-one <=> 3alpha,7alpha,12alpha-Trihydroxy-5beta-cholestane. Reaction R04824 or R04825. No gene is listed for this step.
6) 3alpha,7alpha,12alpha-Trihydroxy-5beta-cholestane <=> 3alpha,7alpha,12alpha,26-Tetrahydroxy-5beta-cholestane. 3alpha,7alpha,12alpha-Trihydroxy-5beta-cholestane + Oxygen + 2 H+ + 2 Reduced adrenal ferredoxin <=> 3alpha,7alpha,12alpha,26-Tetrahydroxy-5beta-cholestane + H2O + 2 Oxidized adrenal ferredoxin (R04807, EC 1.14.15.15). Catalysed by cholestanetriol 26-monooxygenase: CYP27A1 (105064023).
7) 3alpha,7alpha,12alpha,26-Tetrahydroxy-5beta-cholestane <=> 3alpha,7alpha,12alpha-Trihydroxy-5beta-cholestan-26-al (R08759, EC 1.14.15.15). Catalysed by cholestanetriol 26-monooxygenase: CYP27A1.
8) 3alpha,7alpha,12alpha-Trihydroxy-5beta-cholestan-26-al <=> 3alpha,7alpha,12alpha-Trihydroxy-5beta-cholestanoate. 3alpha,7alpha,12alpha-Trihydroxy-5beta-cholestan-26-al + Oxygen + 2 H+ + 2 Reduced adrenal ferredoxin <=> 3alpha,7alpha,12alpha-Trihydroxy-5beta-cholestanoate + H2O + 2 Oxidized adrenal ferredoxin (R08761, EC 1.14.15.15). Catalysed by cholestanetriol 26-monooxygenase: CYP27A1.
9) 3alpha,7alpha,12alpha-Trihydroxy-5beta-cholestanoate <=> (25R)-3alpha,7alpha,12alpha-Trihydroxy-5beta-cholestan-26-oyl-CoA. 3alpha,7alpha,12alpha-Trihydroxy-5beta-cholestanoate + ATP + CoA <=> (25R)-3alpha,7alpha,12alpha-Trihydroxy-5beta-cholestan-26-oyl-CoA + AMP + Diphosphate (R08733, EC 6.2.1.7). Catalysed by solute carrier family 27 (fatty acid transporter), member 5: SLC27A5.
10) (25R)-3alpha,7alpha,12alpha-Trihydroxy-5beta-cholestan-26-oyl-CoA <=> (25S)-3alpha,7alpha,12alpha-Trihydroxy-5beta-cholestan-26-oyl-CoA (R08734, EC 5.1.99.4). Catalysed by alpha-methylacyl-CoA racemase: AMACR (105069428).
11) (25S)-3alpha,7alpha,12alpha-Trihydroxy-5beta-cholestan-26-oyl-CoA <=> (24E)-3alpha,7alpha,12alpha-Trihydroxy-5beta-cholest-24-enoyl-CoA. Reaction R08735 (ACOX2), as in step 1 of module M00862.
12) (24E)-3alpha,7alpha,12alpha-Trihydroxy-5beta-cholest-24-enoyl-CoA <=> (24R,25R)-3alpha,7alpha,12alpha,24-Tetrahydroxy-5beta-cholestanoyl-CoA. Reaction R04813 (HSD17B4), as in step 2 of module M00862.
13) (24R,25R)-3alpha,7alpha,12alpha,24-Tetrahydroxy-5beta-cholestanoyl-CoA <=> 3alpha,7alpha,12alpha-Trihydroxy-5beta-24-oxocholestanoyl-CoA. Reaction R04812 (HSD17B4), as in step 3 of module M00862.
14) 3alpha,7alpha,12alpha-Trihydroxy-5beta-24-oxocholestanoyl-CoA <=> Choloyl-CoA. Reaction R03719 (SCP2), as in step 4 of module M00862.
15) Choloyl-CoA <=> Cholic acid. Choloyl-CoA + H2O <=> Cholic acid + CoA (R07296, EC 3.1.2.27). Catalysed by bile acid-CoA:amino acid N-acyltransferase: BAAT; acyl-CoA thioesterase 8: ACOT8 (105071895).
16) From the product of step 2: 7alpha-Hydroxycholest-4-en-3-one <=> 7alpha-Hydroxy-5beta-cholestan-3-one. 7alpha-Hydroxy-5beta-cholestan-3-one + NADP+ <=> 7alpha-Hydroxycholest-4-en-3-one + NADPH + H+ (R04817, EC 1.3.1.3). Catalysed by 3-oxo-5-beta-steroid 4-dehydrogenase: AKR1D1.
17) 7alpha-Hydroxy-5beta-cholestan-3-one <=> 3alpha,7alpha-Dihydroxy-5beta-cholestane. Reaction R04818 or R04819. No gene is listed for this step.
18) 3alpha,7alpha-Dihydroxy-5beta-cholestane <=> 3alpha,7alpha,26-Trihydroxy-5beta-cholestane. 3alpha,7alpha-Dihydroxy-5beta-cholestane + Oxygen + 2 H+ + 2 Reduced adrenal ferredoxin <=> 3alpha,7alpha,26-Trihydroxy-5beta-cholestane + H2O + 2 Oxidized adrenal ferredoxin (R04806, EC 1.14.15.15). Catalysed by cholestanetriol 26-monooxygenase: CYP27A1.
19) 3alpha,7alpha,26-Trihydroxy-5beta-cholestane <=> 3alpha,7alpha-Dihydroxy-5beta-cholestan-26-al (R08758, EC 1.14.15.15). Catalysed by cholestanetriol 26-monooxygenase: CYP27A1.
20) 3alpha,7alpha-Dihydroxy-5beta-cholestan-26-al <=> 3alpha,7alpha-Dihydroxy-5beta-cholestanate. 3alpha,7alpha-Dihydroxy-5beta-cholestan-26-al + Oxygen + 2 H+ + 2 Reduced adrenal ferredoxin <=> 3alpha,7alpha-Dihydroxy-5beta-cholestanate + H2O + 2 Oxidized adrenal ferredoxin (R08760, EC 1.14.15.15). Catalysed by cholestanetriol 26-monooxygenase: CYP27A1.
21) 3alpha,7alpha-Dihydroxy-5beta-cholestanate <=> (25R)-3alpha,7alpha-Dihydroxy-5beta-cholestanoyl-CoA. 3alpha,7alpha-Dihydroxy-5beta-cholestanate + ATP + CoA <=> (25R)-3alpha,7alpha-Dihydroxy-5beta-cholestanoyl-CoA + AMP + Diphosphate (R08738, EC 6.2.1.7). Catalysed by solute carrier family 27 (fatty acid transporter), member 5: SLC27A5.
22) (25R)-3alpha,7alpha-Dihydroxy-5beta-cholestanoyl-CoA <=> (25S)-3alpha,7alpha-Dihydroxy-5beta-cholestanoyl-CoA (R08739, EC 5.1.99.4). Catalysed by alpha-methylacyl-CoA racemase: AMACR.
23) (25S)-3alpha,7alpha-Dihydroxy-5beta-cholestanoyl-CoA <=> (24E)-3alpha,7alpha-Dihydroxy-5beta-cholest-24-enoyl-CoA. Reaction R08740 (ACOX2), as in step 5 of module M00862.
24) (24E)-3alpha,7alpha-Dihydroxy-5beta-cholest-24-enoyl-CoA <=> (24R,25R)-3alpha,7alpha,24-Trihydroxy-5beta-cholestanoyl-CoA. Reaction R04809 (HSD17B4), as in step 6 of module M00862.
25) (24R,25R)-3alpha,7alpha,24-Trihydroxy-5beta-cholestanoyl-CoA <=> 3alpha,7alpha-Dihydroxy-5beta-24-oxocholestanoyl-CoA. Reaction R04810 (HSD17B4), as in step 7 of module M00862.
26) 3alpha,7alpha-Dihydroxy-5beta-24-oxocholestanoyl-CoA <=> Chenodeoxycholoyl-CoA. Reaction R04811 (SCP2), as in step 8 of module M00862.
27) Chenodeoxycholoyl-CoA <=> Chenodeoxycholate. Chenodeoxycholate + CoA <=> Chenodeoxycholoyl-CoA + H2O (R03974, EC 3.1.2.27). Catalysed by bile acid-CoA:amino acid N-acyltransferase: BAAT; acyl-CoA thioesterase 8: ACOT8.

Photorespiration (module M00532, partly present)
1) D-Ribulose 1,5-bisphosphate <=> 2-Phosphoglycolate + 3-Phospho-D-glycerate. Reaction R03140. No gene is listed for this step.
2) 2-Phosphoglycolate <=> Glycolate. 2-Phosphoglycolate + H2O <=> Glycolate + Orthophosphate (R01334, EC 3.1.3.18). Catalysed by phosphoglycolate phosphatase: PGP (105064847).
3) Glycolate + Oxygen <=> Glyoxylate + Hydrogen peroxide (R00475, EC 1.1.3.15). Catalysed by (S)-2-hydroxy-acid oxidase: HAO2 (105079274), HAO1 (105082999).
4) Hydrogen peroxide => Oxygen. 2 Hydrogen peroxide <=> Oxygen + 2 H2O (R00009, EC 1.11.1.6). Catalysed by catalase: CAT (105076516).
5) From the product of step 3: Glyoxylate + L-Glutamate <=> 2-Oxoglutarate + Glycine. Glycine + 2-Oxoglutarate <=> Glyoxylate + L-Glutamate (R00372, EC 2.6.1.44). Catalysed by alanine-glyoxylate transaminase / (R)-3-amino-2-methylpropionate-pyruvate transaminase: AGXT2 (105069421); alanine-glyoxylate transaminase / serine-glyoxylate transaminase / serine-pyruvate transaminase: AGXT (105063532).
Alternative to step 5: Glyoxylate <=> Glycine. L-Alanine + Glyoxylate <=> Pyruvate + Glycine (R00369, EC 2.6.1.44). Catalysed by alanine-glyoxylate transaminase / (R)-3-amino-2-methylpropionate-pyruvate transaminase: AGXT2; alanine-glyoxylate transaminase / serine-glyoxylate transaminase / serine-pyruvate transaminase: AGXT.
6) Glycine <=> L-Serine. Reaction R00945 (SHMT2, SHMT1), as in step 1 of module M00141.
7) L-Serine + Glyoxylate <=> Hydroxypyruvate + Glycine (R00588, EC 2.6.1.45). Catalysed by alanine-glyoxylate transaminase / serine-glyoxylate transaminase / serine-pyruvate transaminase: AGXT.
8) Hydroxypyruvate <=> D-Glycerate. D-Glycerate + NAD+ <=> Hydroxypyruvate + NADH + H+ (R01388, EC 1.1.1.81). Catalysed by glyoxylate/hydroxypyruvate reductase: GRHPR (105067357). Alternatively: D-Glycerate + NADP+ <=> Hydroxypyruvate + NADPH + H+ (R01392, EC 1.1.1.79, 1.1.1.81). Catalysed by glyoxylate/hydroxypyruvate reductase: GRHPR.
9) D-Glycerate <=> 3-Phospho-D-glycerate. Reaction R01514. No gene is listed for this step.
10) From the product of step 7: Glycine <=> Ammonia. Reaction R01221 (GLDC, DLD, AMT, 105065743, GCSH), as in step 4 of module M00621.

Tetrahydrofolate biosynthesis, GTP => THF (module M00126, partly present)
1) GTP <=> Formamidopyrimidine nucleoside triphosphate. Reaction R00428 (GCH1), as in step 1 of module M00842.
2) Formamidopyrimidine nucleoside triphosphate <=> 2,5-Diaminopyrimidine nucleoside triphosphate. Reaction R05046 (GCH1), as in step 2 of module M00842.
3) 2,5-Diaminopyrimidine nucleoside triphosphate <=> 2,5-Diamino-6-(5'-triphosphoryl-3',4'-trihydroxy-2'-oxopentyl)-amino-4-oxopyrimidine. Reaction R05048 (GCH1), as in step 3 of module M00842.
4) 2,5-Diamino-6-(5'-triphosphoryl-3',4'-trihydroxy-2'-oxopentyl)-amino-4-oxopyrimidine <=> 7,8-Dihydroneopterin 3'-triphosphate. Reaction R04639 (GCH1), as in step 4 of module M00842.
5) 7,8-Dihydroneopterin 3'-triphosphate <=> Dihydroneopterin phosphate. Reaction R04638. No gene is listed for this step.
6) Dihydroneopterin phosphate <=> 7,8-Dihydroneopterin. Reaction R04621. No gene is listed for this step.
Alternative to steps 5-6: 7,8-Dihydroneopterin 3'-triphosphate <=> 7,8-Dihydroneopterin. 7,8-Dihydroneopterin 3'-triphosphate + 3 H2O <=> 7,8-Dihydroneopterin + 3 Orthophosphate (R04620, EC 3.1.3.1). Catalysed by alkaline phosphatase: 105063631, 105063632, 105063633, ALPL (105070883).
7) 7,8-Dihydroneopterin <=> 6-(Hydroxymethyl)-7,8-dihydropterin. Reaction R03504. No gene is listed for this step.
8) 6-(Hydroxymethyl)-7,8-dihydropterin <=> 6-Hydroxymethyl-7,8-dihydropterin diphosphate. Reaction R03503. No gene is listed for this step.
9) From the product of step 7: 6-(Hydroxymethyl)-7,8-dihydropterin <=> Dihydropteroate. Reaction R03066. No gene is listed for this step.
10) From the product of step 8: 6-Hydroxymethyl-7,8-dihydropterin diphosphate <=> Dihydropteroate. Reaction R03067. No gene is listed for this step.
11) Dihydropteroate <=> Dihydrofolate. ATP + Dihydropteroate + L-Glutamate <=> ADP + Orthophosphate + Dihydrofolate (R02237, EC 6.3.2.17). Catalysed by folylpolyglutamate synthase: FPGS (105065963).
12) Dihydrofolate <=> Tetrahydrofolate. Tetrahydrofolate + NAD+ <=> Dihydrofolate + NADH + H+ (R00936, EC 1.5.1.3). Catalysed by dihydrofolate reductase: DHFR (105064335). Alternatively: Tetrahydrofolate + NADP+ <=> Dihydrofolate + NADPH + H+ (R00939, EC 1.5.1.3). Catalysed by dihydrofolate reductase: DHFR.

De novo pyrimidine biosynthesis, glutamine (+ PRPP) => UMP (module M00051, partly present)
1) L-Glutamine <=> Carbamoyl phosphate. 2 ATP + L-Glutamine + HCO3- + H2O <=> 2 ADP + Orthophosphate + L-Glutamate + Carbamoyl phosphate (R00575, EC 6.3.5.5). Catalysed by carbamoyl-phosphate synthase / aspartate carbamoyltransferase / dihydroorotase: CAD (105063833).
2) Carbamoyl phosphate <=> N-Carbamoyl-L-aspartate. Carbamoyl phosphate + L-Aspartate <=> Orthophosphate + N-Carbamoyl-L-aspartate (R01397, EC 2.1.3.2). Catalysed by carbamoyl-phosphate synthase / aspartate carbamoyltransferase / dihydroorotase: CAD.
3) N-Carbamoyl-L-aspartate <=> (S)-Dihydroorotate. (S)-Dihydroorotate + H2O <=> N-Carbamoyl-L-aspartate (R01993, EC 3.5.2.3). Catalysed by carbamoyl-phosphate synthase / aspartate carbamoyltransferase / dihydroorotase: CAD.
4) (S)-Dihydroorotate <=> Orotate. (S)-Dihydroorotate + Quinone <=> Orotate + Hydroquinone (R01868, EC 1.3.5.2). Catalysed by dihydroorotate dehydrogenase: DHODH (105073449).
5) Orotate + 5-Phospho-alpha-D-ribose 1-diphosphate <=> Orotidine 5'-phosphate. Orotidine 5'-phosphate + Diphosphate <=> Orotate + 5-Phospho-alpha-D-ribose 1-diphosphate (R01870, EC 2.4.2.10). Catalysed by uridine monophosphate synthetase: UMPS (105081643).
6) Orotidine 5'-phosphate <=> UMP. Orotidine 5'-phosphate <=> UMP + CO2 (R00965, EC 4.1.1.23). Catalysed by uridine monophosphate synthetase: UMPS.

Malonate semialdehyde pathway, propanoyl-CoA => acetyl-CoA (module M00013, partly present)
1) Propanoyl-CoA <=> Propenoyl-CoA. Electron-transferring flavoprotein + Propanoyl-CoA <=> Reduced electron-transferring flavoprotein + Propenoyl-CoA (R04432, EC 1.3.8.1). Catalysed by butyryl-CoA dehydrogenase: ACADS. Alternatively: Propanoyl-CoA + Oxygen <=> Propenoyl-CoA + Hydrogen peroxide (R12356, EC 1.3.3.6). Catalysed by acyl-CoA oxidase: ACOX1, ACOX3.
2) Propenoyl-CoA <=> 3-Hydroxypropionyl-CoA. 3-Hydroxypropionyl-CoA <=> Propenoyl-CoA + H2O (R03045, EC 4.2.1.17). Catalysed by enoyl-CoA hydratase: ECHS1; enoyl-CoA hydratase / 3-hydroxyacyl-CoA dehydrogenase / 3,2-trans-enoyl-CoA isomerase: EHHADH; enoyl-CoA hydratase / long-chain 3-hydroxyacyl-CoA dehydrogenase: HADHA.
3) 3-Hydroxypropionyl-CoA <=> 3-Hydroxypropanoate. 3-Hydroxypropanoate + CoA <=> 3-Hydroxypropionyl-CoA + H2O (R03158, EC 3.1.2.4). Catalysed by 3-hydroxyisobutyryl-CoA hydrolase: HIBCH (105072927).
4) 3-Hydroxypropanoate <=> 3-Oxopropanoate. Reaction R01608. No gene is listed for this step.
5) 3-Oxopropanoate <=> Acetyl-CoA. 3-Oxopropanoate + CoA + NAD+ <=> Acetyl-CoA + CO2 + NADH + H+ (R00705, EC 1.2.1.18, 1.2.1.27). Catalysed by malonate-semialdehyde dehydrogenase (acetylating) / methylmalonate-semialdehyde dehydrogenase: ALDH6A1 (105074998). Alternatively: 3-Oxopropanoate + CoA + NADP+ <=> Acetyl-CoA + CO2 + NADPH + H+ (R00706, EC 1.2.1.18). Catalysed by malonate-semialdehyde dehydrogenase (acetylating) / methylmalonate-semialdehyde dehydrogenase: ALDH6A1.

Purine degradation, xanthine => urea (module M00546, partly present)
1) Xanthine <=> Urate. Reaction R02103 (XDH), as in step 7 of module M00958. Alternatively: Reaction R02107 (XDH), as in step 7 of module M00958.
2) Urate <=> 5-Hydroxyisourate. Urate + Oxygen + H2O <=> 5-Hydroxyisourate + Hydrogen peroxide (R02106, EC 1.7.3.3). Catalysed by urate oxidase: 105075495.
3) 5-Hydroxyisourate <=> 5-Hydroxy-2-oxo-4-ureido-2,5-dihydro-1H-imidazole-5-carboxylate. 5-Hydroxyisourate + H2O <=> 5-Hydroxy-2-oxo-4-ureido-2,5-dihydro-1H-imidazole-5-carboxylate (R06601, EC 3.5.2.17). Catalysed by 5-hydroxyisourate hydrolase: 105080866.
4) 5-Hydroxy-2-oxo-4-ureido-2,5-dihydro-1H-imidazole-5-carboxylate <=> (S)-Allantoin. 5-Hydroxy-2-oxo-4-ureido-2,5-dihydro-1H-imidazole-5-carboxylate <=> (S)-Allantoin + CO2 (R06604, EC 4.1.1.97). Catalysed by 2-oxo-4-hydroxy-4-carboxy-5-ureidoimidazoline decarboxylase: URAD (105066318).
5) (S)-Allantoin <=> Allantoate. Reaction R02425. No gene is listed for this step.
6) Allantoate <=> Urea. Allantoate + H2O <=> (S)-Ureidoglycolate + Urea (R02422, EC 3.5.3.4). Catalysed by allantoicase: ALLC (105070515).

Heme biosynthesis, bacteria, glutamyl-tRNA => coproporphyrin III => heme (module M00926, partly present)
1) L-Glutamyl-tRNA(Glu) <=> (S)-4-Amino-5-oxopentanoate. Reaction R04109. No gene is listed for this step.
2) (S)-4-Amino-5-oxopentanoate <=> 5-Aminolevulinate. Reaction R02272. No gene is listed for this step.
3) 5-Aminolevulinate <=> Porphobilinogen. Reaction R00036 (ALAD), as in step 2 of module M00868.
4) Porphobilinogen <=> Hydroxymethylbilane. Reaction R00084 (HMBS), as in step 3 of module M00868.
5) Hydroxymethylbilane <=> Uroporphyrinogen III. Reaction R03165 (UROS), as in step 4 of module M00868.
6) Uroporphyrinogen III <=> Coproporphyrinogen III. Reaction R03197 (UROD), as in step 5 of module M00868.
7) Coproporphyrinogen III <=> Coproporphyrin III. Coproporphyrinogen III + 3 Oxygen <=> Coproporphyrin III + 3 Hydrogen peroxide (R04178, EC 1.3.3.15). Catalysed by protoporphyrinogen/coproporphyrinogen III oxidase: PPOX.
8) Coproporphyrin III <=> Fe-coproporphyrin III. Fe-coproporphyrin III + 2 H+ <=> Coproporphyrin III + Fe2+ (R11329, EC 4.99.1.9). Catalysed by protoporphyrin/coproporphyrin ferrochelatase: FECH.
9) Fe-coproporphyrin III <=> Heme. Reaction R11522. No gene is listed for this step.

NAD biosynthesis, aspartate => quinolinate => NAD (module M00115, partly present)
1) L-Aspartate <=> Iminoaspartate. L-Aspartate + NAD+ <=> Iminoaspartate + NADH + H+ (R07410, EC 1.4.1.21). Catalysed by aspartate dehydrogenase: ASPDH (105062669). Alternatively: L-Aspartate + NADP+ <=> Iminoaspartate + NADPH + H+ (R07407, EC 1.4.1.21). Catalysed by aspartate dehydrogenase: ASPDH.
2) Iminoaspartate <=> Quinolinate. Reaction R04292. No gene is listed for this step.
3) Quinolinate <=> Nicotinate D-ribonucleotide. Reaction R03348 (QPRT), as in step 7 of module M00912.
4) Nicotinate D-ribonucleotide <=> Deamino-NAD+. Reaction R03005 (NMNAT3, NMNAT2, NMNAT1), as in step 8 of module M00912.
5) Deamino-NAD+ <=> NAD+. Reaction R00257 (NADSYN1), as in step 9 of module M00912.

Lipoic acid biosynthesis, plants and bacteria, octanoyl-ACP => dihydrolipoyl-E2/H (module M00881, partly present)
1) Octanoyl-[acp] <=> [Lipoyl-carrier protein E2]-N6-octanoyl-L-lysine. Octanoyl-[acp] + Lipoyl-carrier protein E2 <=> [Lipoyl-carrier protein E2]-N6-octanoyl-L-lysine + Acyl-carrier protein (R12427, EC 2.3.1.181). Catalysed by lipoyltransferase 1: LIPT1.
2) [Lipoyl-carrier protein E2]-N6-octanoyl-L-lysine <=> Enzyme N6-(dihydrolipoyl)lysine. [Lipoyl-carrier protein E2]-N6-octanoyl-L-lysine + [Fe-S] cluster scaffold protein carrying a [4Fe-4S]2+ cluster + 2 S-Adenosyl-L-methionine + 2 Reduced [2Fe-2S] ferredoxin + 8 H+ <=> Enzyme N6-(dihydrolipoyl)lysine + [Fe-S] cluster scaffold protein + 2 Hydrogen sulfide + 4 Fe2+ + 2 L-Methionine + 2 5'-Deoxyadenosine + 2 Oxidized [2Fe-2S] ferredoxin (R12423, EC 2.8.1.8). Catalysed by lipoyl synthase: LIAS.
3) From the substrate of step 1: Octanoyl-[acp] <=> [Glycine cleavage system H]-N6-octanoyl-L-lysine. Reaction R12428 (LIPT2), as in step 1 of module M00883.
4) [Glycine cleavage system H]-N6-octanoyl-L-lysine <=> Dihydrolipoylprotein. Reaction R12424 (LIAS), as in step 2 of module M00883.

C21-Steroid hormone biosynthesis, progesterone => corticosterone/aldosterone (module M00108, partly present)
1) Progesterone <=> 11-Deoxycorticosterone. Progesterone + [Reduced NADPH---hemoprotein reductase] + Oxygen <=> 11-Deoxycorticosterone + [Oxidized NADPH---hemoprotein reductase] + H2O (R02213, EC 1.14.14.16). Catalysed by steroid 21-monooxygenase: CYP21A2.
2) 11-Deoxycorticosterone <=> Corticosterone. 11-Deoxycorticosterone + 2 Reduced ferredoxin + Oxygen + 2 H+ <=> Corticosterone + 2 Oxidized ferredoxin + H2O (R03851, EC 1.14.15.4). Catalysed by steroid 11beta-monooxygenase: 105077899.
3) Corticosterone <=> 18-Hydroxycorticosterone. Reaction R03262. No gene is listed for this step.
4) 18-Hydroxycorticosterone <=> Aldosterone. Reaction R03263. No gene is listed for this step.

Phosphatidylethanolamine (PE) biosynthesis, PA => PS => PE (module M00093, partly present)
1) Phosphatidate <=> CDP-diacylglycerol. CTP + Phosphatidate <=> Diphosphate + CDP-diacylglycerol (R01799, EC 2.7.7.41). Catalysed by phosphatidate cytidylyltransferase: CDS1 (105077741), CDS2 (105083063).
2) CDP-diacylglycerol <=> Phosphatidylserine. Reaction R01800. No gene is listed for this step.
3) Phosphatidylserine <=> Phosphatidylethanolamine. Phosphatidylserine <=> Phosphatidylethanolamine + CO2 (R02055, EC 4.1.1.65). Catalysed by phosphatidylserine decarboxylase: PISD (105064054).

Further reactions
Obtusifoliol <=> 4alpha-Methyl-5alpha-ergosta-8,14,24(28)-trien-3beta-ol. Obtusifoliol + 3 [Reduced NADPH---hemoprotein reductase] + 3 Oxygen <=> 4alpha-Methyl-5alpha-ergosta-8,14,24(28)-trien-3beta-ol + Formate + 3 [Oxidized NADPH---hemoprotein reductase] + 4 H2O (R05731, EC 1.14.14.154). Catalysed by sterol 14alpha-demethylase: CYP51A1.
4alpha-Methyl-5alpha-ergosta-8,14,24(28)-trien-3beta-ol <=> 4alpha-Methylfecosterol. 4alpha-Methyl-5alpha-ergosta-8,14,24(28)-trien-3beta-ol + NADPH + H+ <=> 4alpha-Methylfecosterol + NADP+ (R07483, EC 1.3.1.70). Catalysed by Delta14-sterol reductase: TM7SF2.
4alpha-Methylfecosterol <=> 24-Methylenelophenol (R07484, EC 5.3.3.5). Catalysed by cholestenol Delta-isomerase: EBP.
Delta7-Avenasterol <=> 5-Dehydroavenasterol. Delta7-Avenasterol + 2 Ferrocytochrome b5 + Oxygen + 2 H+ <=> 5-Dehydroavenasterol + 2 Ferricytochrome b5 + 2 H2O (R07486, EC 1.14.19.20). Catalysed by Delta7-sterol 5-desaturase: SC5D.
5-Dehydroavenasterol <=> Isofucosterol (R07487, EC 1.3.1.21). Catalysed by 7-dehydrocholesterol reductase: DHCR7.
Isofucosterol <=> beta-Sitosterol. Isofucosterol + NADPH + H+ <=> beta-Sitosterol + NADP+ (R07488, EC 1.3.1.-). Catalysed by Delta24-sterol reductase: DHCR24.
Episterol <=> 5-Dehydroepisterol. Episterol + 2 Ferrocytochrome b5 + Oxygen + 2 H+ <=> 5-Dehydroepisterol + 2 Ferricytochrome b5 + 2 H2O (R07491, EC 1.14.19.20). Catalysed by Delta7-sterol 5-desaturase: SC5D.
5-Dehydroepisterol <=> 24-Methylenecholesterol (R07492, EC 1.3.1.21). Catalysed by 7-dehydrocholesterol reductase: DHCR7.
24-Methylenecholesterol <=> Campesterol. 24-Methylenecholesterol + NADPH + H+ <=> Campesterol + NADP+ (R07493, EC 1.3.1.-). Catalysed by Delta24-sterol reductase: DHCR24.
(3S)-Citramalyl-CoA <=> Acetyl-CoA + Pyruvate (R00237, EC 4.1.3.25). Catalysed by (S)-citramalyl-CoA lyase: CLYBL (105072696).
OPC8-CoA <=> trans-2-Enoyl-OPC8-CoA. OPC8-CoA + FAD <=> trans-2-Enoyl-OPC8-CoA + FADH2 (R07888, EC 1.3.3.6). Catalysed by acyl-CoA oxidase: ACOX1, ACOX3.
3-Oxo-OPC8-CoA <=> OPC6-CoA. OPC6-CoA + Acetyl-CoA <=> CoA + 3-Oxo-OPC8-CoA (R07891, EC 2.3.1.16). Catalysed by acetyl-CoA acyltransferase 1: ACAA1.
OPC6-CoA <=> trans-2-Enoyl-OPC6-CoA. OPC6-CoA + FAD <=> trans-2-Enoyl-OPC6-CoA + FADH2 (R07892, EC 1.3.3.6). Catalysed by acyl-CoA oxidase: ACOX1, ACOX3.
3-Oxo-OPC6-CoA <=> OPC4-CoA. OPC4-CoA + Acetyl-CoA <=> CoA + 3-Oxo-OPC6-CoA (R07895, EC 2.3.1.16). Catalysed by acetyl-CoA acyltransferase 1: ACAA1.
OPC4-CoA <=> trans-2-Enoyl-OPC4-CoA. OPC4-CoA + FAD <=> trans-2-Enoyl-OPC4-CoA + FADH2 (R07896, EC 1.3.3.6). Catalysed by acyl-CoA oxidase: ACOX1, ACOX3.
3-Oxo-OPC4-CoA <=> (+)-7-Isojasmonic acid CoA. (+)-7-Isojasmonic acid CoA + Acetyl-CoA <=> CoA + 3-Oxo-OPC4-CoA (R07899, EC 2.3.1.16). Catalysed by acetyl-CoA acyltransferase 1: ACAA1.
Pyruvate <=> Oxaloacetate. ATP + Pyruvate + HCO3- <=> ADP + Orthophosphate + Oxaloacetate (R00344, EC 6.4.1.1). Catalysed by pyruvate carboxylase: PC (105070319).
Citrate <=> Acetyl-CoA. ATP + Citrate + CoA <=> ADP + Orthophosphate + Acetyl-CoA + Oxaloacetate (R00352, EC 2.3.3.8). Catalysed by ATP citrate (pro-S)-lyase: ACLY (105080129).
(2S)-Ethylmalonyl-CoA <=> (2R)-Ethylmalonyl-CoA (R09979, EC 5.1.99.1). Catalysed by methylmalonyl-CoA/ethylmalonyl-CoA epimerase: MCEE.
2-Oxoglutarate <=> L-Glutamate. L-Glutamate + NADP+ + H2O <=> 2-Oxoglutarate + Ammonia + NADPH + H+ (R00248, EC 1.4.1.3). Catalysed by glutamate dehydrogenase (NAD(P)+): GLUD1 (105068010).
D-Erythrose 4-phosphate + Glycerone phosphate <=> Sedoheptulose 1,7-bisphosphate. Sedoheptulose 1,7-bisphosphate <=> Glycerone phosphate + D-Erythrose 4-phosphate (R01829, EC 4.1.2.13). Catalysed by fructose-bisphosphate aldolase, class I: ALDOB, ALDOC, ALDOA.
